One subsystem of EMBL GEMs Xanthomonas massiliensis SN8, a genome-scale metabolic model of Xanthomonas massiliensis SN8: 20 reactions and 13 genes.
The model file names no subsystems; reactions are grouped by the subsystem or pathway that their identifiers have in BiGG, VMH, KEGG or MetaCyc, so a group may be only a fragment of its pathway.

1. 3-hydroxyisobutyryl-CoA hydrolase, EC 3.1.2.4
   H2O + (S)-3-Hydroxyisobutyryl-CoA -> CoA + H+ + 3-Hydroxy-2-methylpropanoate  (cytosol)

2. 3-hydroxyisobutyrate dehydrogenase, EC 1.1.1.35
   NAD+ + 3-Hydroxy-2-methylpropanoate -> H+ + NADH + (S)-Methylmalonate semialdehyde  (cytosol)
   Genes: WP_066098307.1

3. Acetolactate synthase, EC 2.2.1.6
   H+ + 2 Pyruvate -> (S)-2-Acetolactate + CO2  (cytosol)

4. Ketol-acid reductoisomerase (2,3-dihydroxy-3-methylbutanoate), EC 1.1.1.86
   (R)-2,3-Dihydroxy-3-methylbutanoate + NADP+ <-> (S)-2-Acetolactate + H+ + NADPH  (cytosol)
   Genes: WP_066094070.1

5. Acyl CoA dehydrogenase  isobutyryl CoA, EC 1.3.99.2
   O2 + 2 Isobutyryl-CoA -> 2 H2O + 2 2-Methylprop-2-enoyl-CoA  (cytosol)
   Genes: WP_066098313.1

6. Dihydroxy-acid dehydratase (2,3-dihydroxy-3-methylbutanoate), EC 4.2.1.9
   (R)-2,3-Dihydroxy-3-methylbutanoate -> 3-Methyl-2-oxobutanoate + H2O  (cytosol)
   Genes: WP_066092226.1 or WP_066096109.1

7. 2-isopropylmalate synthase, EC 2.3.3.13
   3-Methyl-2-oxobutanoate + Acetyl-CoA + H2O -> 3-Carboxy-3-hydroxy-4-methylpentanoate + CoA + H+  (cytosol)
   Genes: WP_066094055.1

8. 2-isopropylmalate hydratase, EC 4.2.1.33
   2-Isopropylmaleate + H2O <-> 3-Carboxy-3-hydroxy-4-methylpentanoate  (cytosol)
   Genes: WP_066094047.1 or (WP_066094047.1 and WP_066096999.1)

9. Valine dehydrogenase, EC 1.4.1.23, 1.4.1.9
   H2O + NAD+ + L-Valine <-> 3-Methyl-2-oxobutanoate + H+ + NADH + Ammonium  (cytosol)
   Genes: WP_066097280.1

10. Valine transaminase, EC 2.6.1.6
   2-Oxoglutarate + L-Valine <-> 3-Methyl-2-oxobutanoate + L-Glutamate  (cytosol)
   Genes: WP_066097711.1

11. Isoleucine transaminase, EC 2.6.1.42
   2-Oxoglutarate + L-Isoleucine <-> (S)-3-Methyl-2-oxopentanoate + L-Glutamate  (cytosol)
   Genes: WP_066097711.1

12. Leucine transaminase, EC 2.6.1.67
   2-Oxoglutarate + L-Leucine <-> 4-Methyl-2-oxopentanoate + L-Glutamate  (cytosol)
   Genes: WP_066097711.1

13. L leucine dehydrogenase, EC 1.4.1.9
   H2O + L-Leucine + NAD+ <-> 4-Methyl-2-oxopentanoate + H+ + NADH + Ammonium  (cytosol)
   Genes: WP_066097280.1

14. 3-isopropylmalate dehydrogenase, EC 1.1.1.85
   3-Carboxy-2-hydroxy-4-methylpentanoate + NAD+ -> 3-Carboxy-4-methyl-2-oxopentanoate + H+ + NADH  (cytosol)
   Genes: WP_066094045.1

15. 2-Oxo-4-methyl-3-carboxypentanoate decarboxylation, EC 1.1.1.85
   3-Carboxy-4-methyl-2-oxopentanoate + H+ -> 4-Methyl-2-oxopentanoate + CO2  (cytosol)
   Genes: none (spontaneous)

16. 3-isopropylmalate dehydratase, EC 4.2.1.33
   3-Carboxy-2-hydroxy-4-methylpentanoate <-> 2-Isopropylmaleate + H2O  (cytosol)
   Genes: WP_066094047.1 or (WP_066094047.1 and WP_066096999.1)

17. L-threonine deaminase, EC 4.3.1.19
   L-Threonine -> 2-Oxobutanoate + Ammonium  (cytosol)
   Genes: WP_066092488.1 or WP_066094059.1

18. 2-aceto-2-hydroxybutanoate synthase, EC 2.2.1.6
   2-Oxobutanoate + H+ + Pyruvate -> (S)-2-Aceto-2-hydroxybutanoate + CO2  (cytosol)

19. Ketol-acid reductoisomerase (2-Acetolactate), EC 1.1.1.86
   (S)-2-Aceto-2-hydroxybutanoate + H+ + NADPH <-> (R)-2,3-Dihydroxy-3-methylpentanoate + NADP+  (cytosol)
   Genes: WP_066094070.1

20. Dihydroxy-acid dehydratase (2,3-dihydroxy-3-methylpentanoate), EC 4.2.1.9
   (R)-2,3-Dihydroxy-3-methylpentanoate -> (S)-3-Methyl-2-oxopentanoate + H2O  (cytosol)
   Genes: WP_066092226.1 or WP_066096109.1

Subsystem: Valine, leucine, and isoleucine metabolism